Pathway: Aminobenzoate degradation - Marinomonas sp. THO17
KEGG pathway math00627
Organism: Marinomonas sp. THO17 (Prokaryotes > Bacteria > other Gammaproteobacteria > Marinomonas)
Projected from a reference pathway through KEGG orthologs, so not all of it need apply to this organism.
Only part of this genome's gene assignments is listed here.
Class: Metabolism > Xenobiotics biodegradation and metabolism

Anthranilate degradation, anthranilate => catechol (module M00637, complete in this genome):
1. Anthranilate => Catechol. Anthranilate + Oxygen + NADH + H+ <=> Catechol + Ammonia + CO2 + NAD+ (R00823, EC 1.14.12.1). Catalysed by anthranilate 1,2-dioxygenase (deaminating, decarboxylating) large subunit: antA (THO17_30630); anthranilate 1,2-dioxygenase (deaminating, decarboxylating) small subunit: antB (THO17_30620); anthranilate 1,2-dioxygenase reductase component: antC (THO17_30610). Alternatively: Anthranilate + Oxygen + NADPH + H+ <=> Catechol + Ammonia + CO2 + NADP+ (R00825, EC 1.14.12.1). Catalysed by anthranilate 1,2-dioxygenase (deaminating, decarboxylating) large subunit: antA; anthranilate 1,2-dioxygenase (deaminating, decarboxylating) small subunit: antB; anthranilate 1,2-dioxygenase reductase component: antC.

Further reactions:
  3,4-Dihydroxybenzoate => 4-Carboxy-2-hydroxymuconate semialdehyde. 3,4-Dihydroxybenzoate + Oxygen <=> 4-Carboxy-2-hydroxymuconate semialdehyde (R01632, EC 1.13.11.8). Catalysed by protocatechuate 4,5-dioxygenase, alpha chain: THO17_19100.
  4-Hydroxybenzaldehyde => 4-Hydroxybenzoate. 4-Hydroxybenzaldehyde + NAD+ + H2O <=> 4-Hydroxybenzoate + NADH + H+ (R01293, EC 1.2.1.28). Catalysed by benzaldehyde dehydrogenase (NAD): THO17_26900.
  Benzaldehyde => Benzoate. Benzaldehyde + NAD+ + H2O <=> Benzoate + NADH + H+ (R01419, EC 1.2.1.28). Catalysed by benzaldehyde dehydrogenase (NAD): THO17_26900.
  3-O-Methylgallate => 2-Pyrone-4,6-dicarboxylate. 3-O-Methylgallate + Oxygen <=> 2-Pyrone-4,6-dicarboxylate + Methanol (R04280, EC 1.13.11.8). Catalysed by protocatechuate 4,5-dioxygenase, alpha chain: THO17_19100.
  Gallate => (1E)-4-Oxobut-1-ene-1,2,4-tricarboxylate. Gallate + Oxygen <=> (1E)-4-Oxobut-1-ene-1,2,4-tricarboxylate (R09565, EC 1.13.11.8). Catalysed by protocatechuate 4,5-dioxygenase, alpha chain: THO17_19100.
  3-O-Methylgallate => 4-Carboxy-2-hydroxy-6-methoxy-6-oxohexa-2,4-dienoate. 3-O-Methylgallate + Oxygen <=> 4-Carboxy-2-hydroxy-6-methoxy-6-oxohexa-2,4-dienoate (R09272, EC 1.13.11.8). Catalysed by protocatechuate 4,5-dioxygenase, alpha chain: THO17_19100.

Modules complete in this genome:
  Anthranilate degradation, anthranilate => catechol (M00637)
